One subsystem of Model Exported from COBRA Toolbox (emilpaulitz/PCM), a genome-scale metabolic model of an organism or community that the file does not name: 4 reactions and 13 genes.

- Nicotinamide adenine dinucleotide + Malate <-> Nicotinamide adenine dinucleotide - reduced + Oxaloacetate + H+, proton in the chloroplast. (S)-malate:NAD+ oxidoreductase (EC 1.1.1.37), encoded by LOC102586760 or LOC102594993 or LOC102598930.
- H2O, water + [FA0705] CoA 2:0 [Acetyl coenzyme A] + Oxaloacetate -> Coenzyme A + H+, proton + Citrate in the chloroplast. acetyl-CoA:oxaloacetate C-acetyltransferase (thioester-hydrolysing) (EC 2.3.3.1, 2.3.3.3, 2.3.3.5, 2.3.3.16), encoded by lcl_NW_006239212.1_prot_XP_006359150.1_26474 or lcl_NW_006239212.1_prot_XP_015169767.1_26475.
- Citrate <-> H2O, water + cis-Aconitate in the chloroplast. citrate hydro-lyase (cis-aconitate-forming) (EC 4.2.1.3), encoded by LOC102579951 or LOC102587698 or LOC102589351 or lcl_NW_006239064.1_prot_XP_006351962.1_17350 or lcl_NW_006239568.1_prot_XP_006366590.1_35710.
- Nicotinamide adenine dinucleotide + Coenzyme A + alpha-Ketoglutarate, 2-Oxoglutarate -> Nicotinamide adenine dinucleotide - reduced + CO2, carbon dioxide + H+, proton + Succinyl-CoA in the chloroplast. 2-oxoglutarate:NAD+ 2-oxidoreductase (CoA-succinylating); (EC 1.2.1.105), encoded by lcl_NW_006238985.1_prot_XP_006344750.1_8381 or lcl_NW_006239128.1_prot_XP_006355704.1_22057 or lcl_NW_006239128.1_prot_XP_015167962.1_22058. Evidence and GPR from Uniprot or BRENDA

Genes: LOC102586760, LOC102594993, LOC102598930, lcl_NW_006239212.1_prot_XP_006359150.1_26474, lcl_NW_006239212.1_prot_XP_015169767.1_26475, LOC102579951, LOC102587698, LOC102589351, lcl_NW_006239064.1_prot_XP_006351962.1_17350, lcl_NW_006239568.1_prot_XP_006366590.1_35710, lcl_NW_006238985.1_prot_XP_006344750.1_8381, lcl_NW_006239128.1_prot_XP_006355704.1_22057, lcl_NW_006239128.1_prot_XP_015167962.1_22058

Subsystem: MetaCyc:TCA cycle variation V (plant)